1806053.29 (emmamglass/PATHGENN): Drug metabolism - cytochrome P450
Organism: Corynebacterium diphtheriae bv. mitis
4 reactions and 3 genes.
The model file names no subsystems; reactions are grouped by the subsystem or pathway that their identifiers have in BiGG, VMH, KEGG or MetaCyc, so a group may be only a fragment of its pathway.
Gene identifiers with a prefix, such as cde:CDHC02_2010, appear to be sequence matches in KEGG and can belong to other species.

reaction | equation | compartment | EC | gene rule | PMID
2-phenyl-1,3-propanediol monocarbamate:NAD+ oxidoreductase | 2-Phenyl-1,3-propanediol monocarbamate + NAD ⇌ 3-Carbamoyl-2-phenylpropionaldehyde + NADH + H+ | cytosol | 1.1.1.1 | cde:CDHC02_2010 or bmyo:BG05_2495 | -
4-hydroxy-5-phenyltetrahydro-1,3-oxazin-2-one:NAD+ oxidoreductase | 4-Hydroxy-5-phenyltetrahydro-1,3-oxazin-2-one + NAD → 5-Phenyl-1,3-oxazinane-2,4-dione + NADH + H+ | cytosol | 1.1.1.1 | cde:CDHC02_2010 or bmyo:BG05_2495 | -
alcophosphamide:NAD+ oxidoreductase | Aldophosphamide + NADH + H+ ⇌ Alcophosphamide + NAD | cytosol | 1.1.1.1 | cde:CDHC02_2010 or bmyo:BG05_2495 | -
4-Glutathionyl Cyclophosphamide Hydrolase | GSH + Aldophosphamide ⇌ 4-Glutathionyl cyclophosphamide + H2O | cytosol | 2.5.1.18 | plu:plu2594 | -

Genes: cde:CDHC02_2010, bmyo:BG05_2495, plu:plu2594